One subsystem of Enterococcus_faecalis (RamanLab/Metabolic-Modelling-of-the-ISS-Microbiome), a genome-scale metabolic model of Enterococcus faecalis: 7 reactions and 8 genes.
The model file names no subsystems; reactions are grouped by the subsystem or pathway that their identifiers have in BiGG, VMH, KEGG or MetaCyc, so a group may be only a fragment of its pathway.

- H+ [extracellular space] + Nitrite [extracellular space] <=> H+ [cytosol] + Nitrite [cytosol]. nitrite transport in via proton symport, reversible, encoded by EF0094 and EF3069.
- H+ [extracellular space] + Thiamin [extracellular space] <=> H+ [cytosol] + Thiamin [cytosol]. Thiamine transporter, encoded by EF3277.
- H+ [cytosol] + Na+ [extracellular space] <=> H+ [extracellular space] + Na+ [cytosol]. Proton sodium antiport, encoded by EF0296 or EF1574 or EF1574.
- H+ [extracellular space] + HYXN [extracellular space] <=> H+ [cytosol] + HYXN [cytosol]. Hypoxanthine ion-coupled transport, encoded by EF1041 and EF2935.
- H+ [extracellular space] + Uracil [extracellular space] <=> H+ [cytosol] + Uracil [cytosol]. Uracil permease (EC 2.A.40.-.-), encoded by EF3277 or EF1720.
- meso-2,6-Diaminopimelate [extracellular space] + ATP [cytosol] + H2O [cytosol] => H+ [cytosol] + ADP [cytosol] + Phosphate [cytosol] + meso-2,6-Diaminopimelate [cytosol]. M-diaminopimelic acid ABC transport (EC 7.4.2.-), no gene assigned.
- NADP [extracellular space] => NADP [cytosol]. NADP transporter, no gene assigned.

Genes: EF0094, EF3069, EF3277, EF0296, EF1574, EF1041, EF2935, EF1720

Subsystem: Transport, extracellular